Pathway: Homologous recombination - Mesomycoplasma hyopneumoniae 7422
KEGG pathway mhyo03440
Organism: Mesomycoplasma hyopneumoniae 7422 (Prokaryotes > Bacteria > Mycoplasmatota > Mesomycoplasma)
Derived from the reference map by orthology, which does not show that the pathway is active here.
Class: Genetic Information Processing > Replication and repair

Genes:
* dnaB (MHL_3159): replicative DNA helicase [K02314; EC 5.6.2.3]
* dnaG (MHL_3187): DNA primase [K02316; EC 2.7.7.101]
* MHL_3133: DNA polymerase III subunit alpha [K02337; EC 2.7.7.7]
* dnaN (MHL_2995): DNA polymerase III subunit beta [K02338; EC 2.7.7.7]
* MHL_2634: DNA polymerase III subunit delta [K02340; EC 2.7.7.7]
* MHL_3191: DNA polymerase III subunit delta' [K02341; EC 2.7.7.7]
* dnaX (MHL_3404): DNA polymerase III subunit gamma/tau [K02343; EC 2.7.7.7]
* MHL_2946: single-strand DNA-binding protein [K03111]
* MHL_3014: replication initiation and membrane attachment protein [K03346]
* ruvA (MHL_1512): holliday junction DNA helicase RuvA [K03550]
* ruvB (MHL_1513): holliday junction DNA helicase RuvB [K03551; EC 5.6.2.4]
* recA (MHL_0193): recombination protein RecA [K03553]
* MHL_2885: DNA repair protein RecO (recombination protein O) [K03584]
* pcrA (MHL_3029): ATP-dependent DNA helicase UvrD/PcrA/SRS2 [K03657; EC 5.6.2.4]
* recU (MHL_3201): recombination protein U [K03700]
* polC (MHL_3136): DNA polymerase III subunit alpha, Gram-positive type [K03763; EC 2.7.7.7]
* recR (MHL_1002): recombination protein RecR [K06187]
